# Cardiolipin Biosynthesis CL(12:0/17:0/i-18:0/19:0) (SMP0191031, PW192723)

Organism: Homo sapiens
Category: Metabolite Pathway / Metabolic

## Summary
Cardiolipin (CL) is an important component of the inner mitochondrial membrane where it constitutes about 20% of the total lipid composition. It is essential for the optimal function of numerous enzymes that are involved in mitochondrial energy metabolism (Wikipedia). Cardiolipin biosynthesis occurs mainly in the mitochondria, but there also exists an alternative synthesis route for CDP-diacylglycerol that takes place in the endoplasmic reticulum. This second route may supplement this pathway. All membrane-localized enzymes are coloured dark green in the image. First, dihydroxyacetone phosphate (or glycerone phosphate) from glycolysis is used by the cytosolic enzyme glycerol-3-phosphate dehydrogenase [NAD(+)] to synthesize sn-glycerol 3-phosphate. Second, the mitochondrial outer membrane enzyme glycerol-3-phosphate acyltransferase esterifies an acyl-group to the sn-1 position of sn-glycerol 3-phosphate to form 1-acyl-sn-glycerol 3-phosphate (lysophosphatidic acid or LPA). Third, the enzyme 1-acyl-sn-glycerol-3-phosphate acyltransferase converts LPA into phosphatidic acid (PA or 1,2-diacyl-sn-glycerol 3-phosphate) by esterifying an acyl-group to the sn-2 position of the glycerol backbone. PA is then transferred to the inner mitochondrial membrane to continue cardiolipin synthesis. Fourth, magnesium-dependent phosphatidate cytidylyltransferase catalyzes the conversion of PA into CDP-diacylglycerol. Fifth, CDP-diacylglycerol--glycerol-3-phosphate 3-phosphatidyltransferase synthesizes phosphatidylglycerophosphate (PGP). Sixth, phosphatidylglycerophosphatase and protein-tyrosine phosphatase dephosphorylates PGP to form phosphatidylglycerol (PG). Last, cardiolipin synthase catalyzes the synthesis of cardiolipin by transferring a phosphatidyl group from a second CDP-diacylglycerol to PG. It requires a divalent metal cation cofactor.

## References
PMID 16678169, PMID 21173190, PMID 22409430, PMID 16460752, PMID 24549054, PMID 7772607, PMID 14702039, PMID 17974005